One subsystem of KBase model GCF_000759475.1, a genome-scale metabolic model of Pantoea rwandensis: 12 reactions and 11 genes.
The model file names no subsystems; reactions are grouped by the subsystem or pathway that their identifiers have in BiGG, VMH, KEGG or MetaCyc, so a group may be only a fragment of its pathway.

reaction | equation | compartment | EC | gene rule | PMID
ATP:pantothenate 4'-phosphotransferase | ATP + PAN <-> ADP + H+ + 4-phosphopantothenate | cytosol | 2.7.1.33 | LH22_RS01190 | -
(R)-4'-Phosphopantothenate:L-cysteine ligase | CTP + L-Cysteine + 4-phosphopantothenate -> PPi + CMP + 2 H+ + (R)-4'-Phosphopantothenoyl-L-cysteine | cytosol | 6.3.2.5 | LH22_RS02680 | -
N-[(R)-4'-Phosphopantothenoyl]-L-cysteine carboxy-lyase | H+ + (R)-4'-Phosphopantothenoyl-L-cysteine -> CO2 + Phosphopantetheine | cytosol | 4.1.1.36 | LH22_RS02680 | -
ATP:pantetheine-4'-phosphate adenylyltransferase | ATP + Phosphopantetheine <-> PPi + Dephospho-CoA | cytosol | 2.7.7.3 | LH22_RS02705 | -
ATP:dephospho-CoA 3'-phosphotransferase | ATP + Dephospho-CoA -> ADP + CoA + H+ | cytosol | 2.7.1.24 | LH22_RS18290 | -
(R)-4'-Phosphopantothenate:L-cysteine ligase | ATP + L-Cysteine + 4-phosphopantothenate -> PPi + AMP + 2 H+ + (R)-4'-Phosphopantothenoyl-L-cysteine | cytosol | 6.3.2.5, 6.3.2.51 | LH22_RS02680 | -
(R)-Pantoate:NADP+ 2-oxidoreductase | NADP + Pantoate <-> NADPH + H+ + 2-Dehydropantoate | cytosol | 1.1.1.169 | LH22_RS03105 or (LH22_RS17130 and LH22_RS09635) | -
5,10-Methylenetetrahydrofolate:3-methyl-2-oxobutanoate hydroxymethyltransferase | H2O + 3-Methyl-2-oxobutanoate + 5-10-Methylenetetrahydrofolate <-> Tetrahydrofolate + 2-Dehydropantoate | cytosol | 2.1.2.11 | LH22_RS18100 | -
2,3-Dihydroxy-3-methylbutanoate:NADP+ oxidoreductase (isomerizing) | NADPH + H+ + ALCTT <-> NADP + 2,3-Dihydroxy-isovalerate | cytosol | 1.1.1.86 | LH22_RS03105 | -
2,3-Dihydroxy-3-methylbutanoate hydro-lyase | 2,3-Dihydroxy-isovalerate -> H2O + 3-Methyl-2-oxobutanoate | cytosol | 4.2.1.9 | LH22_RS03090 | -
[Acyl-carrier-protein] 4'-pantetheine-phosphohydrolase | H2O + ACP -> 2 H+ + Phosphopantetheine + apo-ACP | cytosol | 3.1.4.14 | LH22_RS17230 | -
CoA:apo-[acyl-carrier-protein] pantetheinephosphotransferase | CoA + apo-ACP <-> Adenosine 3-5-bisphosphate + ACP | cytosol | 2.7.8.-, 2.7.8.7 | LH22_RS07560 | -

Genes: LH22_RS02680, LH22_RS03090, LH22_RS18290, LH22_RS02705, LH22_RS17230, LH22_RS07560, LH22_RS01190, LH22_RS03105, LH22_RS17130, LH22_RS09635, LH22_RS18100

Subsystem: Pantothenate and CoA biosynthesis